36839.0 (lanl/friendlyNets): Histidine metabolism
Organism: Clostridium felsineum
14 reactions and 15 genes.
The model file names no subsystems; reactions are grouped by the subsystem or pathway that their identifiers have in BiGG, VMH, KEGG or MetaCyc, so a group may be only a fragment of its pathway.

1. 5-Amino-2-oxopentanoate:2-oxoglutarate aminotransferase, EC 2.6.1.9
   L-histidinol-phosphate + 2-Oxoglutarate <=> imidazole acetol-phosphate + L-Glutamate  (cytosol)
   Genes: WP_077851944.1

2. 1-(5-phospho-D-ribosyl)-ATP:diphosphate phospho-alpha-D-ribosyl-transferase, EC 2.4.2.17
   ATP + PRPP => Phosphoribosyl-ATP + PPi + H+  (cytosol)
   Genes: WP_077851419.1 or WP_077832405.1

3. Phosphoribosyl-ATP pyrophosphohydrolase, EC 3.6.1.31
   H2O + Phosphoribosyl-ATP => PPi + 2 H+ + Phosphoribosyl-AMP  (cytosol)
   Genes: WP_077832398.1

4. 1-(5-phospho-D-ribosyl)-AMP 1,6-hydrolase, EC 3.5.4.19
   Phosphoribosyl-AMP + H2O <=> phosphoribosylformiminoaicar-phosphate  (cytosol)
   Genes: WP_077832399.1

5. N-(5'-Phospho-D-ribosylformimino)-5-amino-1- (5''-phospho-D-ribosyl)-4-imidazolecarboxamide ketol-isomerase, EC 5.3.1.16
   H+ + phosphoribosylformiminoaicar-phosphate <=> phosphoribulosylformimino-AICAR-phosphate  (cytosol)
   Genes: WP_077832401.1

6. Imidazole-glycerol-3-phosphate synthase, EC 2.4.2.-, 4.1.3.-, 4.3.2.10
   L-Glutamine + phosphoribulosylformimino-AICAR-phosphate => D-erythro-imidazol-glycerol-phosphate + L-Glutamate + 2 H+ + AICAR  (cytosol)
   Genes: WP_077832400.1 or WP_077851421.1

7. D-erythro-1-(Imidazol-4-yl)glycerol 3-phosphate hydro-lyase, EC 4.2.1.19
   D-erythro-imidazol-glycerol-phosphate => H2O + imidazole acetol-phosphate  (cytosol)
   Genes: WP_242951876.1

8. L-Histidinol-phosphate phosphohydrolase, EC 3.1.3.15
   H2O + L-histidinol-phosphate => L-Histidinol + Phosphate  (cytosol)
   Genes: WP_077834161.1

9. L-Histidinol:NAD+ oxidoreductase, EC 1.1.1.23
   NAD + L-Histidinol <=> L-Histidinal + NADH + H+  (cytosol)
   Genes: WP_077832404.1

10. L-Histidinal:NAD+ oxidoreductase, EC 1.1.1.23
   H2O + NAD + L-Histidinal => NADH + 2 H+ + L-Histidine  (cytosol)
   Genes: WP_077832404.1

11. L-histidine ammonia-lyase (urocanate-forming), EC 4.3.1.3
   L-Histidine => Urocanate + NH3  (cytosol)
   Genes: WP_077852422.1

12. 4,5-Dihydro-4-oxo-5-imidazolepropanoate hydro-lyase, EC 4.2.1.49
   H+ + 4-Imidazolone-5-propanoate <=> H2O + Urocanate  (cytosol)
   Genes: WP_077852022.1

13. 4-imidazolone-5-propanoate amidohydrolase, EC 3.5.2.7
   4-Imidazolone-5-propanoate + H2O + H+ => N-Formimino-L-glutamate  (cytosol)
   Genes: WP_077852021.1

14. Imidazole acetaldehyde:NAD+ oxidoreductase, EC 1.2.1.3
   Imidazole acetaldehyde + H2O + NAD => 4-Imidazoleacetate + NADH + 2 H+  (cytosol)
   Genes: WP_077851190.1

Genes: WP_077851944.1, WP_077852422.1, WP_077851419.1, WP_077832405.1, WP_077834161.1, WP_077832404.1, WP_077832399.1, WP_077832401.1, WP_077852021.1, WP_077832400.1, WP_077851421.1, WP_077851190.1, WP_077832398.1, WP_077852022.1, WP_242951876.1